Cardiolipin Biosynthesis CL(15:1(9Z)/15:1(9Z)/16:1(11Z)/18:1(11Z)) (SMP0011389, PW012247)

Organism: Saccharomyces cerevisiae
Category: Metabolic

Reactions and transport:
1. Hydrogen Ion + Glycerone phosphate + NADPH => NADP + Glycerol 3-phosphate
2. (2E)-Hexadecenoyl-CoA + Glycerol 3-phosphate => Coenzyme A + 1-palmitoylglycerol 3-phosphate; catalyst: Glycerol-3-phosphate O-acyltransferase (GPT2, SCT1)
3. Palmityl-CoA + 1-palmitoylglycerol 3-phosphate => Coenzyme A + PA(15:1(9Z)/15:1(9Z)); catalyst: oleoyl-CoA: lysophosphatidate acyltransferase (LOA1, ALE1, TGL4, SLC1, TGL5)
4. Transport: PA(15:1(9Z)/15:1(9Z)) [Mitochondrial Outer Membrane] => PA(15:1(9Z)/15:1(9Z)) [Inner Membrane]; transporter: Ups1/Mdm35p heterodimer (UPS1, MDM35)
5. Transport: PA(15:1(9Z)/15:1(9Z)) [Endoplasmic Reticulum] => PA(15:1(9Z)/15:1(9Z)) [Mitochondrial Outer Membrane]; transporter: ERMES COMPLEX (MMM1, MDM12, MDM10, MDM34)
6. Cytidine triphosphate + Hydrogen Ion + PA(15:1(9Z)/15:1(9Z)) => CDP-DG(15:1(9Z)/15:1(9Z)) + Pyrophosphate; catalyst: Phosphatidate cytidylyltransferase (CDS1, TAM41); EC 2.7.7.41
7. CDP-DG(15:1(9Z)/15:1(9Z)) + Glycerol 3-phosphate => PGP(15:1(9Z)/15:1(9Z)) + Cytidine monophosphate + Hydrogen Ion; catalyst: CDP-diacylglycerol--glycerol-3-phosphate 3-phosphatidyltransferase (PGS1); EC 2.7.8.5
8. PGP(15:1(9Z)/15:1(9Z)) + Water => PG(15:1(9Z)/15:1(9Z)) + Phosphate; catalyst: Phosphatidylglycerophosphatase GEP4, mitochondrial (GEP4); EC 3.1.3.27
9. PG(15:1(9Z)/15:1(9Z)) + CDP-DG(16:1(11Z)/18:1(11Z)) => Cytidine monophosphate + Hydrogen Ion + CL(15:1(9Z)/15:1(9Z)/16:1(11Z)/18:1(11Z)); catalyst: Cardiolipin synthase (CMP-forming) (CRD1); EC 2.7.8.41
10. CL(15:1(9Z)/15:1(9Z)/16:1(11Z)/18:1(11Z)) => CL(15:1(9Z)/15:1(9Z)/16:1(11Z)/18:1(11Z)) (the change is not specified)
11. CL(15:1(9Z)/15:1(9Z)/16:1(11Z)/18:1(11Z)) => 1-MLCL(0:0/16:0/16:0/16:0); catalyst: lipase Cldp1 (CENPK1137D_3078)
12. 1-MLCL(0:0/16:0/16:0/16:0) => 2-MLCL(16:0/16:0/16:0/0:0)
13. 2-MLCL(16:0/16:0/16:0/0:0) => 2-MLCL(16:0/16:0/16:0/0:0) (the change is not specified)
14. 2-MLCL(16:0/16:0/16:0/0:0) => CL(15:1(9Z)/15:1(9Z)/16:1(11Z)/18:1(11Z)); catalyst: transacylase Taz1p (CENPK1137D_1833)

Proteins:
Glycerol-3-phosphate O-acyltransferase 2 (GPT2, P36148); Glycerol-3-phosphate O-acyltransferase 1 (SCT1, P32784); acyl-CoA:lyso-phospholipid acyltransferase (ALE1, Q08548); Probable 1-acyl-sn-glycerol-3-phosphate acyltransferase (SLC1, P33333); Lipase 4 (TGL4, P36165); Lysophosphatidic acid:oleoyl-CoA acyltransferase 1 (LOA1, Q06508); Lipase 5 (TGL5, Q12043); CDP-diacylglycerol--glycerol-3-phosphate 3-phosphatidyltransferase (PGS1, P25578); Phosphatidate cytidylyltransferase, mitochondrial (TAM41, P53230); Phosphatidylglycerophosphatase GEP4, mitochondrial (GEP4, P38812); Protein UPS1, mitochondrial (UPS1, Q05776); Mitochondrial distribution and morphology protein 34 (MDM34, P53083); Phosphatidate cytidylyltransferase (CDS1, P38221); Mitochondrial distribution and morphology protein 35 (MDM35, O60200); Maintenance of mitochondrial morphology protein 1 (MMM1, P41800); Mitochondrial distribution and morphology protein 10 (MDM10, P18409); Mitochondrial distribution and morphology protein 12 (MDM12, Q92328); Cardiolipin synthase (CMP-forming) (CRD1, Q07560); lipase Cldp1 (CENPK1137D_3078, N1P9W4); transacylase Taz1p (CENPK1137D_1833, N1NWI7)

Metabolites:
(2E)-Hexadecenoyl-CoA; 1-MLCL(0:0/16:0/16:0/16:0); 1-palmitoylglycerol 3-phosphate; 2-MLCL(16:0/16:0/16:0/0:0); CDP-DG(15:1(9Z)/15:1(9Z)); CDP-DG(16:1(11Z)/18:1(11Z)); CL(15:1(9Z)/15:1(9Z)/16:1(11Z)/18:1(11Z)); Coenzyme A; Cytidine monophosphate; Cytidine triphosphate; Glycerol 3-phosphate; Glycerone phosphate; Hydrogen Ion; NADP; NADPH; PA(15:1(9Z)/15:1(9Z)); PG(15:1(9Z)/15:1(9Z)); PGP(15:1(9Z)/15:1(9Z)); Palmityl-CoA; Phosphate; Pyrophosphate; Water

Description:
The biosynthesis of cardiolipin (CL) begins in the endoplasmic reticulum. Glycerone phosphate interacts with an NADPH resulting in the release of NADP and glycerol 3-phosphate. Glycerol 3-phosphate reacts with glycerol-3-phosphate O-acyltransferase resulting in the release of 1-acyl-sn-glycerol 3-phosphate (lysophosphatidic acid or LysoPA). The resulting compound reacts with an acyl-CoA via lysophosphatidate acyltransferase, resulting in the release of a phosphatidic acid (PA or 1,2-diacyl-sn-glycerol 3-phosphate). Phosphatidic acid is transported to the mitochondrial outer membrane. Once in, it gets transported into the mitochondrial inner membrane. The phosphatidic acid reacts with cytidine triphosphate through a phosphatidate cytidyltransferase resulting in the release of a CDP-diacylglycerol (CDP-DG). The resulting compound reacts with a glycerol 3-phosphate through a CDP-diacylglycerol-glycerol-3-phosphate 3-phosphatidyltransferase resulting in the release of cytidine monophosphate and phosphatidylglycerophosphate (PGP). PGP reacts with phosphatidylglycerophosphatase GEP4 resulting in the release of phosphatidylglycerol (PG). PG reacts with a CDP-DG through a cardiolipin synthase resulting in the release of CL and cytidine monophosphate. Cardiolipin remodelling begins with the removal of an acyl chain to form 1-monolysocardiolipin (1-MLCL) via the lipase Cld1p. This is followed by the enzyme Taz1p transferring an acyl chain from a phospholipid (e.g. phosphatidylcholine) to reform cardiolipin.